One subsystem of Gut microbiome atlas model msp_0157, a genome-scale metabolic model of Klebsiella aerogenes (metagenomic species pangenome msp_0157): 19 reactions.
The model file names no subsystems; reactions are grouped by the subsystem or pathway that their identifiers have in BiGG, VMH, KEGG or MetaCyc, so a group may be only a fragment of its pathway.

- ATP + CoA + Acetate + H+ => PPi + AMP + Acetyl-CoA in the cytosol. Acetate:CoA ligase (AMP-forming) (EC 6.2.1.1), no gene assigned.
- Acetyl-CoA + Dihydrolipoamide <=> CoA + S-Acetyldihydrolipoamide in the cytosol. acetyl-CoA:enzyme N6-(dihydrolipoyl)lysine S-acetyltransferase (EC 2.3.1.12), no gene assigned.
- ATP + Oxaloacetate + H+ => ADP + CO2 + Phosphoenolpyruvate in the cytosol. ATP:oxaloacetate carboxy-lyase (transphosphorylating) (EC 4.1.1.49), no gene assigned.
- ADP + Phosphoenolpyruvate => ATP + Pyruvate in the cytosol. ATP:pyruvate O2-phosphotransferase (EC 2.7.1.40), no gene assigned.
- Pyruvate + TPP + H+ => CO2 + 2-Hydroxyethyl-ThPP in the cytosol. pyruvate:thiamin diphosphate acetaldehydetransferase (EC 1.2.4.1, 2.2.1.6, 4.1.1.1), no gene assigned.
- Lipoamide + 2-Hydroxyethyl-ThPP => TPP + S-Acetyldihydrolipoamide in the cytosol. 2-(alpha-Hydroxyethyl)thiamine diphosphate:lipoamide (EC 1.2.4.1), no gene assigned.
- CoA + Pyruvate + 2 Oxidizedferredoxin => CO2 + Acetyl-CoA + 2 H+ + 2 Reducedferredoxin in the cytosol. pyruvate:ferredoxin 2-oxidoreductase (CoA-acetylating) (EC 1.2.7.1), no gene assigned.
- 2-Phospho-D-glycerate <=> H2O + Phosphoenolpyruvate in the cytosol. 2-Phospho-D-glycerate hydro-lyase (EC 4.2.1.11), no gene assigned.
- NAD + Ethanol <=> NADH + H+ + Acetaldehyde in the cytosol. Ethanol:NAD+ oxidoreductase (EC 1.1.1.1, 1.1.1.71), no gene assigned.
- Glucose-1-phosphate <=> D-glucose-6-phosphate in the cytosol. alpha-D-Glucose 1-phosphate 1,6-phosphomutase (EC 5.4.2.2, 5.4.2.5), no gene assigned.
- D-glucose-6-phosphate <=> beta-D-Glucose 6-phosphate in the cytosol. alpha-D-Glucose 6-phosphate ketol-isomerase (EC 5.1.3.15, 5.3.1.9), no gene assigned.
- beta-D-Glucose 6-phosphate <=> D-fructose-6-phosphate in the cytosol. beta-D-Glucose 6-phosphate ketol-isomerase (EC 5.3.1.9), no gene assigned.
- Glyceraldehyde3-phosphate <=> Glycerone-phosphate in the cytosol. D-Glyceraldehyde-3-phosphate ketol-isomerase (EC 5.3.1.1), no gene assigned.
- ADP + 1,3-Bisphospho-D-glycerate => ATP + H+ + 3-Phosphoglycerate in the cytosol. ATP:3-phospho-D-glycerate 1-phosphotransferase (EC 2.7.2.3), no gene assigned.
- 2-Phospho-D-glycerate <=> 3-Phosphoglycerate in the cytosol. 2-Phospho-D-glycerate 2,3-phosphomutase (EC 5.4.2.1, 5.4.2.4), no gene assigned.
- D-Glucose <=> beta-D-Glucose in the cytosol. alpha-D-Glucose 1-epimerase (EC 5.1.3.3), no gene assigned.
- ATP + beta-D-Glucose => ADP + beta-D-Glucose 6-phosphate in the cytosol. ATP:D-glucose 6-phosphotransferase (EC 2.7.1.1, 2.7.1.2), no gene assigned.
- Pyrroloquinoline-quinone + Ethanol => Acetaldehyde + PQQH2 in the cytosol. alcohol dehydrogenase, forward rxn (ethanol -> acetaldehyde) (EC 1.1.99.8, 1.1.1.1), no gene assigned.
- D-Glucose + H+ + Protein N-pros-phosphohistidine => D-glucose-6-phosphate + Protein histidine in the cytosol. Protein-N(pai)-phosphohistidine:sugar N(pai)-phosphotransferase (EC 2.7.1.69), no gene assigned.

Subsystem: Glycolysis / Gluconeogenesis